Organism: Homo sapiens

Associated metabolites:
TG(18:1(9Z)/16:0/18:4(6Z,9Z,12Z,15Z)) (PMID 22342675); TG(18:1(9Z)/16:0/20:4(8Z,11Z,14Z,17Z)) (PMID 22342675); TG(18:1(9Z)/16:0/O-18:0) (PMID 22342675); TG(18:1(9Z)/18:0/18:1(9Z)) (PMID 22342675); TG(18:1(9Z)/18:0/20:1(11Z)) (PMID 22342675); TG(18:1(9Z)/18:0/20:3(5Z,8Z,11Z)) (PMID 22342675); TG(18:1(9Z)/18:0/22:1(13Z)) (PMID 22342675); TG(18:1(9Z)/18:0/24:1(15Z)) (PMID 22342675); TG(18:1(9Z)/18:0/18:2(9Z,12Z)) (PMID 22342675); TG(18:1(9Z)/18:0/18:3(6Z,9Z,12Z)) (PMID 22342675); TG(18:1(9Z)/18:0/20:2n6) (PMID 22342675); TG(18:1(9Z)/18:0/20:3n6) (PMID 22342675); TG(18:1(9Z)/18:0/20:4(5Z,8Z,11Z,14Z)) (PMID 22342675); TG(18:1(9Z)/18:0/22:2(13Z,16Z)) (PMID 22342675); TG(18:1(9Z)/18:0/22:4(7Z,10Z,13Z,16Z)) (PMID 22342675); TG(18:1(9Z)/18:0/22:5(4Z,7Z,10Z,13Z,16Z)) (PMID 22342675); TG(18:1(9Z)/18:0/18:4(6Z,9Z,12Z,15Z)) (PMID 22342675); TG(18:1(9Z)/18:0/20:4(8Z,11Z,14Z,17Z)) (PMID 22342675); TG(18:1(9Z)/18:0/20:5(5Z,8Z,11Z,14Z,17Z)) (PMID 22342675); TG(18:1(9Z)/18:0/22:5(7Z,10Z,13Z,16Z,19Z)) (PMID 22342675); TG(18:1(9Z)/18:0/22:6(4Z,7Z,10Z,13Z,16Z,19Z)) (PMID 22342675); TG(18:1(9Z)/18:0/O-18:0) (PMID 22342675); TG(18:1(9Z)/20:0/18:1(9Z)) (PMID 22342675); TG(18:1(9Z)/20:0/20:3(5Z,8Z,11Z)) (PMID 22342675); TG(18:1(9Z)/20:0/22:1(13Z)) (PMID 22342675); TG(18:1(9Z)/20:0/24:1(15Z)) (PMID 22342675); TG(18:1(9Z)/20:0/18:2(9Z,12Z)) (PMID 22342675); TG(18:1(9Z)/20:0/18:3(6Z,9Z,12Z)) (PMID 22342675); TG(18:1(9Z)/20:0/20:2n6) (PMID 22342675); TG(18:1(9Z)/20:0/20:3n6) (PMID 22342675); TG(18:1(9Z)/20:0/22:2(13Z,16Z)) (PMID 22342675); TG(18:1(9Z)/20:0/22:4(7Z,10Z,13Z,16Z)) (PMID 22342675); TG(18:1(9Z)/20:0/22:5(4Z,7Z,10Z,13Z,16Z)) (PMID 22342675); TG(18:1(9Z)/20:0/18:3(9Z,12Z,15Z)) (PMID 22342675); TG(18:1(9Z)/20:0/18:4(6Z,9Z,12Z,15Z)) (PMID 22342675); TG(18:1(9Z)/20:0/20:4(8Z,11Z,14Z,17Z)) (PMID 22342675); TG(18:1(9Z)/20:0/20:5(5Z,8Z,11Z,14Z,17Z)) (PMID 22342675); TG(18:1(9Z)/20:0/22:5(7Z,10Z,13Z,16Z,19Z)) (PMID 22342675); TG(18:1(9Z)/20:0/22:6(4Z,7Z,10Z,13Z,16Z,19Z)) (PMID 22342675); TG(18:1(9Z)/20:0/O-18:0) (PMID 22342675); TG(18:1(9Z)/22:0/18:1(9Z)) (PMID 22342675); TG(18:1(9Z)/22:0/20:1(11Z)) (PMID 22342675); TG(18:1(9Z)/22:0/20:3(5Z,8Z,11Z)) (PMID 22342675); TG(18:1(9Z)/22:0/22:1(13Z)) (PMID 22342675); TG(18:1(9Z)/22:0/24:1(15Z)) (PMID 22342675); TG(18:1(9Z)/22:0/18:2(9Z,12Z)) (PMID 22342675); TG(18:1(9Z)/22:0/18:3(6Z,9Z,12Z)) (PMID 22342675); TG(18:1(9Z)/22:0/20:2n6) (PMID 22342675); TG(18:1(9Z)/22:0/20:3n6) (PMID 22342675); TG(18:1(9Z)/22:0/20:4(5Z,8Z,11Z,14Z)) (PMID 22342675); TG(18:1(9Z)/22:0/22:2(13Z,16Z)) (PMID 22342675); TG(18:1(9Z)/22:0/22:4(7Z,10Z,13Z,16Z)) (PMID 22342675); TG(18:1(9Z)/22:0/22:5(4Z,7Z,10Z,13Z,16Z)) (PMID 22342675); TG(18:1(9Z)/22:0/18:3(9Z,12Z,15Z)) (PMID 22342675); TG(18:1(9Z)/22:0/18:4(6Z,9Z,12Z,15Z)) (PMID 22342675); TG(18:1(9Z)/22:0/20:4(8Z,11Z,14Z,17Z)) (PMID 22342675); TG(18:1(9Z)/22:0/20:5(5Z,8Z,11Z,14Z,17Z)) (PMID 22342675); TG(18:1(9Z)/22:0/22:5(7Z,10Z,13Z,16Z,19Z)) (PMID 22342675); TG(18:1(9Z)/22:0/22:6(4Z,7Z,10Z,13Z,16Z,19Z)) (PMID 22342675); TG(18:1(9Z)/22:0/O-18:0) (PMID 22342675); TG(18:1(9Z)/24:0/18:1(9Z)) (PMID 22342675); TG(18:1(9Z)/24:0/20:1(11Z)) (PMID 22342675); TG(18:1(9Z)/24:0/20:3(5Z,8Z,11Z)) (PMID 22342675); TG(18:1(9Z)/24:0/22:1(13Z)) (PMID 22342675); TG(18:1(9Z)/24:0/24:1(15Z)) (PMID 22342675); TG(18:1(9Z)/24:0/18:2(9Z,12Z)) (PMID 22342675); TG(18:1(9Z)/24:0/18:3(6Z,9Z,12Z)) (PMID 22342675); TG(18:1(9Z)/24:0/20:2n6) (PMID 22342675); TG(18:1(9Z)/24:0/20:3n6) (PMID 22342675); TG(18:1(9Z)/24:0/20:4(5Z,8Z,11Z,14Z)) (PMID 22342675); TG(18:1(9Z)/24:0/22:2(13Z,16Z)) (PMID 22342675); TG(18:1(9Z)/24:0/22:4(7Z,10Z,13Z,16Z)) (PMID 22342675); TG(18:1(9Z)/24:0/22:5(4Z,7Z,10Z,13Z,16Z)) (PMID 22342675); TG(18:1(9Z)/24:0/18:3(9Z,12Z,15Z)) (PMID 22342675); TG(18:1(9Z)/24:0/18:4(6Z,9Z,12Z,15Z)) (PMID 22342675); TG(18:1(9Z)/24:0/20:4(8Z,11Z,14Z,17Z)) (PMID 22342675); TG(18:1(9Z)/24:0/20:5(5Z,8Z,11Z,14Z,17Z)) (PMID 22342675); TG(18:1(9Z)/24:0/22:5(7Z,10Z,13Z,16Z,19Z)) (PMID 22342675); TG(18:1(9Z)/24:0/22:6(4Z,7Z,10Z,13Z,16Z,19Z)) (PMID 22342675); TG(18:1(9Z)/24:0/O-18:0) (PMID 22342675); TG(18:1(9Z)/14:1(9Z)/18:1(9Z)) (PMID 22342675); TG(18:1(9Z)/14:1(9Z)/20:1(11Z)) (PMID 22342675); TG(18:1(9Z)/14:1(9Z)/20:3(5Z,8Z,11Z)) (PMID 22342675); TG(18:1(9Z)/14:1(9Z)/22:1(13Z)) (PMID 22342675); TG(18:1(9Z)/14:1(9Z)/24:1(15Z)) (PMID 22342675); TG(18:1(9Z)/14:1(9Z)/18:2(9Z,12Z)) (PMID 22342675); TG(18:1(9Z)/14:1(9Z)/18:3(6Z,9Z,12Z)) (PMID 22342675); TG(18:1(9Z)/14:1(9Z)/20:2n6) (PMID 22342675); TG(18:1(9Z)/14:1(9Z)/20:3n6) (PMID 22342675); TG(18:1(9Z)/14:1(9Z)/20:4(5Z,8Z,11Z,14Z)) (PMID 22342675); TG(18:1(9Z)/14:1(9Z)/22:2(13Z,16Z)) (PMID 22342675); TG(18:1(9Z)/14:1(9Z)/22:4(7Z,10Z,13Z,16Z)) (PMID 22342675); TG(18:1(9Z)/14:1(9Z)/22:5(4Z,7Z,10Z,13Z,16Z)) (PMID 22342675); TG(18:1(9Z)/14:1(9Z)/18:3(9Z,12Z,15Z)) (PMID 22342675); TG(18:1(9Z)/14:1(9Z)/18:4(6Z,9Z,12Z,15Z)) (PMID 22342675); TG(18:1(9Z)/14:1(9Z)/20:4(8Z,11Z,14Z,17Z)) (PMID 22342675); TG(18:1(9Z)/14:1(9Z)/20:5(5Z,8Z,11Z,14Z,17Z)) (PMID 22342675); TG(18:1(9Z)/14:1(9Z)/22:5(7Z,10Z,13Z,16Z,19Z)) (PMID 22342675); TG(18:1(9Z)/14:1(9Z)/22:6(4Z,7Z,10Z,13Z,16Z,19Z)) (PMID 22342675); TG(18:1(9Z)/14:1(9Z)/O-18:0) (PMID 22342675); TG(18:1(9Z)/16:1(9Z)/18:1(9Z)) (PMID 22342675); TG(18:1(9Z)/16:1(9Z)/20:1(11Z)) (PMID 22342675); TG(18:1(9Z)/16:1(9Z)/20:3(5Z,8Z,11Z)) (PMID 22342675); TG(18:1(9Z)/16:1(9Z)/22:1(13Z)) (PMID 22342675); TG(18:1(9Z)/16:1(9Z)/24:1(15Z)) (PMID 22342675); TG(18:1(9Z)/16:1(9Z)/18:2(9Z,12Z)) (PMID 22342675); TG(18:1(9Z)/16:1(9Z)/18:3(6Z,9Z,12Z)) (PMID 22342675); TG(18:1(9Z)/16:1(9Z)/20:2n6) (PMID 22342675); TG(18:1(9Z)/16:1(9Z)/20:3n6) (PMID 22342675); TG(18:1(9Z)/16:1(9Z)/20:4(5Z,8Z,11Z,14Z)) (PMID 22342675); TG(18:1(9Z)/16:1(9Z)/22:2(13Z,16Z)) (PMID 22342675); TG(18:1(9Z)/16:1(9Z)/22:4(7Z,10Z,13Z,16Z)) (PMID 22342675); TG(18:1(9Z)/16:1(9Z)/22:5(4Z,7Z,10Z,13Z,16Z)) (PMID 22342675); TG(18:1(9Z)/16:1(9Z)/18:3(9Z,12Z,15Z)) (PMID 22342675); TG(18:1(9Z)/16:1(9Z)/18:4(6Z,9Z,12Z,15Z)) (PMID 22342675); TG(18:1(9Z)/16:1(9Z)/20:4(8Z,11Z,14Z,17Z)) (PMID 22342675); TG(18:1(9Z)/16:1(9Z)/20:5(5Z,8Z,11Z,14Z,17Z)) (PMID 22342675); TG(18:1(9Z)/16:1(9Z)/22:5(7Z,10Z,13Z,16Z,19Z)) (PMID 22342675); TG(18:1(9Z)/16:1(9Z)/22:6(4Z,7Z,10Z,13Z,16Z,19Z)) (PMID 22342675); TG(18:1(9Z)/16:1(9Z)/O-18:0) (PMID 22342675); TG(18:1(9Z)/18:1(11Z)/20:1(11Z)) (PMID 22342675); TG(18:1(9Z)/18:1(11Z)/20:3(5Z,8Z,11Z)) (PMID 22342675); TG(18:1(9Z)/18:1(11Z)/22:1(13Z)) (PMID 22342675); TG(18:1(9Z)/18:1(11Z)/24:1(15Z)) (PMID 22342675); TG(18:1(9Z)/18:1(11Z)/18:3(6Z,9Z,12Z)) (PMID 22342675); TG(18:1(9Z)/18:1(11Z)/20:2n6) (PMID 22342675); TG(18:1(9Z)/18:1(11Z)/20:3n6) (PMID 22342675); TG(18:1(9Z)/18:1(11Z)/20:4(5Z,8Z,11Z,14Z)) (PMID 22342675); TG(18:1(9Z)/18:1(11Z)/22:2(13Z,16Z)) (PMID 22342675); TG(18:1(9Z)/18:1(11Z)/22:4(7Z,10Z,13Z,16Z)) (PMID 22342675); TG(18:1(9Z)/18:1(11Z)/22:5(4Z,7Z,10Z,13Z,16Z)) (PMID 22342675); TG(18:1(9Z)/18:1(11Z)/18:3(9Z,12Z,15Z)) (PMID 22342675); TG(18:1(9Z)/18:1(11Z)/18:4(6Z,9Z,12Z,15Z)) (PMID 22342675); TG(18:1(9Z)/18:1(11Z)/20:4(8Z,11Z,14Z,17Z)) (PMID 22342675); TG(18:1(9Z)/18:1(11Z)/20:5(5Z,8Z,11Z,14Z,17Z)) (PMID 22342675); TG(18:1(9Z)/18:1(11Z)/22:5(7Z,10Z,13Z,16Z,19Z)) (PMID 22342675); TG(18:1(9Z)/18:1(11Z)/22:6(4Z,7Z,10Z,13Z,16Z,19Z)) (PMID 22342675); TG(18:1(9Z)/18:1(11Z)/O-18:0) (PMID 22342675); TG(18:1(9Z)/18:1(9Z)/24:1(15Z)) (PMID 22342675); TG(18:1(9Z)/18:1(9Z)/22:2(13Z,16Z)) (PMID 22342675); TG(18:1(9Z)/18:1(9Z)/22:5(4Z,7Z,10Z,13Z,16Z)) (PMID 22342675); TG(18:1(9Z)/18:1(9Z)/18:4(6Z,9Z,12Z,15Z)) (PMID 22342675); TG(18:1(9Z)/18:1(9Z)/20:4(8Z,11Z,14Z,17Z)) (PMID 22342675); TG(18:1(9Z)/18:1(9Z)/O-18:0) (PMID 22342675); TG(18:1(9Z)/20:1(11Z)/18:1(9Z)) (PMID 22342675); TG(18:1(9Z)/20:1(11Z)/20:3(5Z,8Z,11Z)) (PMID 22342675); TG(18:1(9Z)/20:1(11Z)/22:1(13Z)) (PMID 22342675); TG(18:1(9Z)/20:1(11Z)/24:1(15Z)) (PMID 22342675); TG(18:1(9Z)/20:1(11Z)/18:2(9Z,12Z)) (PMID 22342675); TG(18:1(9Z)/20:1(11Z)/18:3(6Z,9Z,12Z)) (PMID 22342675); TG(18:1(9Z)/20:1(11Z)/20:2n6) (PMID 22342675); TG(18:1(9Z)/20:1(11Z)/20:3n6) (PMID 22342675); TG(18:1(9Z)/20:1(11Z)/22:2(13Z,16Z)) (PMID 22342675); TG(18:1(9Z)/20:1(11Z)/22:4(7Z,10Z,13Z,16Z)) (PMID 22342675); TG(18:1(9Z)/20:1(11Z)/22:5(4Z,7Z,10Z,13Z,16Z)) (PMID 22342675); TG(18:1(9Z)/20:1(11Z)/18:3(9Z,12Z,15Z)) (PMID 22342675); TG(18:1(9Z)/20:1(11Z)/18:4(6Z,9Z,12Z,15Z)) (PMID 22342675); TG(18:1(9Z)/20:1(11Z)/20:4(8Z,11Z,14Z,17Z)) (PMID 22342675); TG(18:1(9Z)/20:1(11Z)/20:5(5Z,8Z,11Z,14Z,17Z)) (PMID 22342675); TG(18:1(9Z)/20:1(11Z)/22:5(7Z,10Z,13Z,16Z,19Z)) (PMID 22342675); TG(18:1(9Z)/20:1(11Z)/22:6(4Z,7Z,10Z,13Z,16Z,19Z)) (PMID 22342675); TG(18:1(9Z)/20:1(11Z)/O-18:0) (PMID 22342675); TG(18:1(9Z)/20:3(5Z,8Z,11Z)/18:1(9Z)) (PMID 22342675); TG(18:1(9Z)/20:3(5Z,8Z,11Z)/20:1(11Z)) (PMID 22342675); TG(18:1(9Z)/20:3(5Z,8Z,11Z)/20:3(5Z,8Z,11Z)) (PMID 22342675); TG(18:1(9Z)/20:3(5Z,8Z,11Z)/22:1(13Z)) (PMID 22342675); TG(18:1(9Z)/20:3(5Z,8Z,11Z)/24:1(15Z)) (PMID 22342675); TG(18:1(9Z)/20:3(5Z,8Z,11Z)/18:2(9Z,12Z)) (PMID 22342675); TG(18:1(9Z)/20:3(5Z,8Z,11Z)/18:3(6Z,9Z,12Z)) (PMID 22342675); TG(18:1(9Z)/20:3(5Z,8Z,11Z)/20:2n6) (PMID 22342675); TG(18:1(9Z)/20:3(5Z,8Z,11Z)/20:3n6) (PMID 22342675); TG(18:1(9Z)/20:3(5Z,8Z,11Z)/20:4(5Z,8Z,11Z,14Z)) (PMID 22342675); TG(18:1(9Z)/20:3(5Z,8Z,11Z)/22:2(13Z,16Z)) (PMID 22342675); TG(18:1(9Z)/20:3(5Z,8Z,11Z)/22:4(7Z,10Z,13Z,16Z)) (PMID 22342675); TG(18:1(9Z)/20:3(5Z,8Z,11Z)/22:5(4Z,7Z,10Z,13Z,16Z)) (PMID 22342675); TG(18:1(9Z)/20:3(5Z,8Z,11Z)/18:3(9Z,12Z,15Z)) (PMID 22342675); TG(18:1(9Z)/20:3(5Z,8Z,11Z)/18:4(6Z,9Z,12Z,15Z)) (PMID 22342675); TG(18:1(9Z)/20:3(5Z,8Z,11Z)/20:4(8Z,11Z,14Z,17Z)) (PMID 22342675); TG(18:1(9Z)/20:3(5Z,8Z,11Z)/20:5(5Z,8Z,11Z,14Z,17Z)) (PMID 22342675); TG(18:1(9Z)/20:3(5Z,8Z,11Z)/22:5(7Z,10Z,13Z,16Z,19Z)) (PMID 22342675); TG(18:1(9Z)/20:3(5Z,8Z,11Z)/22:6(4Z,7Z,10Z,13Z,16Z,19Z)) (PMID 22342675); TG(18:1(9Z)/20:3(5Z,8Z,11Z)/O-18:0) (PMID 22342675); TG(18:1(9Z)/22:1(13Z)/18:1(9Z)) (PMID 22342675); TG(18:1(9Z)/22:1(13Z)/20:1(11Z)) (PMID 22342675); TG(18:1(9Z)/22:1(13Z)/20:3(5Z,8Z,11Z)) (PMID 22342675); TG(18:1(9Z)/22:1(13Z)/22:1(13Z)) (PMID 22342675); TG(18:1(9Z)/22:1(13Z)/24:1(15Z)) (PMID 22342675); TG(18:1(9Z)/22:1(13Z)/18:2(9Z,12Z)) (PMID 22342675); TG(18:1(9Z)/22:1(13Z)/18:3(6Z,9Z,12Z)) (PMID 22342675); TG(18:1(9Z)/22:1(13Z)/20:2n6) (PMID 22342675); TG(18:1(9Z)/22:1(13Z)/20:3n6) (PMID 22342675); TG(18:1(9Z)/22:1(13Z)/20:4(5Z,8Z,11Z,14Z)) (PMID 22342675); TG(18:1(9Z)/22:1(13Z)/22:2(13Z,16Z)) (PMID 22342675); TG(18:1(9Z)/22:1(13Z)/22:4(7Z,10Z,13Z,16Z)) (PMID 22342675); TG(18:1(9Z)/22:1(13Z)/22:5(4Z,7Z,10Z,13Z,16Z)) (PMID 22342675); TG(18:1(9Z)/22:1(13Z)/18:3(9Z,12Z,15Z)) (PMID 22342675); TG(18:1(9Z)/22:1(13Z)/18:4(6Z,9Z,12Z,15Z)) (PMID 22342675); TG(18:1(9Z)/22:1(13Z)/20:4(8Z,11Z,14Z,17Z)) (PMID 22342675); TG(18:1(9Z)/22:1(13Z)/20:5(5Z,8Z,11Z,14Z,17Z)) (PMID 22342675); TG(18:1(9Z)/22:1(13Z)/22:5(7Z,10Z,13Z,16Z,19Z)) (PMID 22342675); TG(18:1(9Z)/22:1(13Z)/22:6(4Z,7Z,10Z,13Z,16Z,19Z)) (PMID 22342675); TG(18:1(9Z)/22:1(13Z)/O-18:0) (PMID 22342675); TG(18:1(9Z)/24:1(15Z)/18:1(9Z)) (PMID 22342675); TG(18:1(9Z)/24:1(15Z)/20:1(11Z)) (PMID 22342675); TG(18:1(9Z)/24:1(15Z)/20:3(5Z,8Z,11Z)) (PMID 22342675); TG(18:1(9Z)/24:1(15Z)/22:1(13Z)) (PMID 22342675); TG(18:1(9Z)/24:1(15Z)/24:1(15Z)) (PMID 22342675); TG(18:1(9Z)/24:1(15Z)/18:2(9Z,12Z)) (PMID 22342675); TG(18:1(9Z)/24:1(15Z)/18:3(6Z,9Z,12Z)) (PMID 22342675); TG(18:1(9Z)/24:1(15Z)/20:2n6) (PMID 22342675); TG(18:1(9Z)/24:1(15Z)/20:3n6) (PMID 22342675); TG(18:1(9Z)/24:1(15Z)/20:4(5Z,8Z,11Z,14Z)) (PMID 22342675); TG(18:1(9Z)/24:1(15Z)/22:2(13Z,16Z)) (PMID 22342675); TG(18:1(9Z)/24:1(15Z)/22:4(7Z,10Z,13Z,16Z)) (PMID 22342675); TG(18:1(9Z)/24:1(15Z)/22:5(4Z,7Z,10Z,13Z,16Z)) (PMID 22342675); TG(18:1(9Z)/24:1(15Z)/18:3(9Z,12Z,15Z)) (PMID 22342675); TG(18:1(9Z)/24:1(15Z)/18:4(6Z,9Z,12Z,15Z)) (PMID 22342675); TG(18:1(9Z)/24:1(15Z)/20:4(8Z,11Z,14Z,17Z)) (PMID 22342675); TG(18:1(9Z)/24:1(15Z)/20:5(5Z,8Z,11Z,14Z,17Z)) (PMID 22342675); TG(18:1(9Z)/24:1(15Z)/22:5(7Z,10Z,13Z,16Z,19Z)) (PMID 22342675); TG(18:1(9Z)/24:1(15Z)/22:6(4Z,7Z,10Z,13Z,16Z,19Z)) (PMID 22342675); TG(18:1(9Z)/24:1(15Z)/O-18:0) (PMID 22342675); TG(18:1(9Z)/18:2(9Z,12Z)/18:1(9Z)) (PMID 22342675); TG(18:1(9Z)/18:2(9Z,12Z)/20:3(5Z,8Z,11Z)) (PMID 22342675); TG(18:1(9Z)/18:2(9Z,12Z)/22:1(13Z)) (PMID 22342675); TG(18:1(9Z)/18:2(9Z,12Z)/24:1(15Z)) (PMID 22342675); TG(18:1(9Z)/18:2(9Z,12Z)/18:3(6Z,9Z,12Z)) (PMID 22342675); TG(18:1(9Z)/18:2(9Z,12Z)/20:2n6) (PMID 22342675); TG(18:1(9Z)/18:2(9Z,12Z)/20:3n6) (PMID 22342675); TG(18:1(9Z)/18:2(9Z,12Z)/22:2(13Z,16Z)) (PMID 22342675); TG(18:1(9Z)/18:2(9Z,12Z)/22:4(7Z,10Z,13Z,16Z)) (PMID 22342675); TG(18:1(9Z)/18:2(9Z,12Z)/22:5(4Z,7Z,10Z,13Z,16Z)) (PMID 22342675); TG(18:1(9Z)/18:2(9Z,12Z)/18:3(9Z,12Z,15Z)) (PMID 22342675); TG(18:1(9Z)/18:2(9Z,12Z)/18:4(6Z,9Z,12Z,15Z)) (PMID 22342675); TG(18:1(9Z)/18:2(9Z,12Z)/20:4(8Z,11Z,14Z,17Z)) (PMID 22342675); TG(18:1(9Z)/18:2(9Z,12Z)/20:5(5Z,8Z,11Z,14Z,17Z)) (PMID 22342675); TG(18:1(9Z)/18:2(9Z,12Z)/22:5(7Z,10Z,13Z,16Z,19Z)) (PMID 22342675); TG(18:1(9Z)/18:2(9Z,12Z)/22:6(4Z,7Z,10Z,13Z,16Z,19Z)) (PMID 22342675); TG(18:1(9Z)/18:2(9Z,12Z)/O-18:0) (PMID 22342675); TG(18:1(9Z)/18:3(6Z,9Z,12Z)/18:1(9Z)) (PMID 22342675); TG(18:1(9Z)/18:3(6Z,9Z,12Z)/20:1(11Z)) (PMID 22342675); TG(18:1(9Z)/18:3(6Z,9Z,12Z)/20:3(5Z,8Z,11Z)) (PMID 22342675); TG(18:1(9Z)/18:3(6Z,9Z,12Z)/22:1(13Z)) (PMID 22342675); TG(18:1(9Z)/18:3(6Z,9Z,12Z)/24:1(15Z)) (PMID 22342675); TG(18:1(9Z)/18:3(6Z,9Z,12Z)/18:2(9Z,12Z)) (PMID 22342675); TG(18:1(9Z)/18:3(6Z,9Z,12Z)/18:3(6Z,9Z,12Z)) (PMID 22342675); TG(18:1(9Z)/18:3(6Z,9Z,12Z)/20:2n6) (PMID 22342675); TG(18:1(9Z)/18:3(6Z,9Z,12Z)/20:3n6) (PMID 22342675); TG(18:1(9Z)/18:3(6Z,9Z,12Z)/20:4(5Z,8Z,11Z,14Z)) (PMID 22342675); TG(18:1(9Z)/18:3(6Z,9Z,12Z)/22:2(13Z,16Z)) (PMID 22342675); TG(18:1(9Z)/18:3(6Z,9Z,12Z)/22:4(7Z,10Z,13Z,16Z)) (PMID 22342675); TG(18:1(9Z)/18:3(6Z,9Z,12Z)/22:5(4Z,7Z,10Z,13Z,16Z)) (PMID 22342675); TG(18:1(9Z)/18:3(6Z,9Z,12Z)/18:3(9Z,12Z,15Z)) (PMID 22342675); TG(18:1(9Z)/18:3(6Z,9Z,12Z)/18:4(6Z,9Z,12Z,15Z)) (PMID 22342675); TG(18:1(9Z)/18:3(6Z,9Z,12Z)/20:4(8Z,11Z,14Z,17Z)) (PMID 22342675); TG(18:1(9Z)/18:3(6Z,9Z,12Z)/20:5(5Z,8Z,11Z,14Z,17Z)) (PMID 22342675); TG(18:1(9Z)/18:3(6Z,9Z,12Z)/22:5(7Z,10Z,13Z,16Z,19Z)) (PMID 22342675); TG(18:1(9Z)/18:3(6Z,9Z,12Z)/22:6(4Z,7Z,10Z,13Z,16Z,19Z)) (PMID 22342675); TG(18:1(9Z)/18:3(6Z,9Z,12Z)/O-18:0) (PMID 22342675); TG(18:1(9Z)/20:2n6/18:1(9Z)) (PMID 22342675); TG(18:1(9Z)/20:2n6/20:1(11Z)) (PMID 22342675); TG(18:1(9Z)/20:2n6/20:3(5Z,8Z,11Z)) (PMID 22342675); TG(18:1(9Z)/20:2n6/22:1(13Z)) (PMID 22342675); TG(18:1(9Z)/20:2n6/24:1(15Z)) (PMID 22342675); TG(18:1(9Z)/20:2n6/18:2(9Z,12Z)) (PMID 22342675); TG(18:1(9Z)/20:2n6/18:3(6Z,9Z,12Z)) (PMID 22342675); TG(18:1(9Z)/20:2n6/20:2n6) (PMID 22342675); TG(18:1(9Z)/20:2n6/20:3n6) (PMID 22342675); TG(18:1(9Z)/20:2n6/20:4(5Z,8Z,11Z,14Z)) (PMID 22342675); TG(18:1(9Z)/20:2n6/22:2(13Z,16Z)) (PMID 22342675); TG(18:1(9Z)/20:2n6/22:4(7Z,10Z,13Z,16Z)) (PMID 22342675); TG(18:1(9Z)/20:2n6/22:5(4Z,7Z,10Z,13Z,16Z)) (PMID 22342675); TG(18:1(9Z)/20:2n6/18:3(9Z,12Z,15Z)) (PMID 22342675); TG(18:1(9Z)/20:2n6/18:4(6Z,9Z,12Z,15Z)) (PMID 22342675); TG(18:1(9Z)/20:2n6/20:4(8Z,11Z,14Z,17Z)) (PMID 22342675); TG(18:1(9Z)/20:2n6/20:5(5Z,8Z,11Z,14Z,17Z)) (PMID 22342675); TG(18:1(9Z)/20:2n6/22:5(7Z,10Z,13Z,16Z,19Z)) (PMID 22342675); TG(18:1(9Z)/20:2n6/22:6(4Z,7Z,10Z,13Z,16Z,19Z)) (PMID 22342675); TG(18:1(9Z)/20:2n6/O-18:0) (PMID 22342675); TG(18:1(9Z)/20:3n6/18:1(9Z)) (PMID 22342675); TG(18:1(9Z)/20:3n6/20:1(11Z)) (PMID 22342675); TG(18:1(9Z)/20:3n6/20:3(5Z,8Z,11Z)) (PMID 22342675); TG(18:1(9Z)/20:3n6/22:1(13Z)) (PMID 22342675); TG(18:1(9Z)/20:3n6/24:1(15Z)) (PMID 22342675); TG(18:1(9Z)/20:3n6/18:2(9Z,12Z)) (PMID 22342675); TG(18:1(9Z)/20:3n6/18:3(6Z,9Z,12Z)) (PMID 22342675); TG(18:1(9Z)/20:3n6/20:2n6) (PMID 22342675); TG(18:1(9Z)/20:3n6/20:3n6) (PMID 22342675); TG(18:1(9Z)/20:3n6/20:4(5Z,8Z,11Z,14Z)) (PMID 22342675); TG(18:1(9Z)/20:3n6/22:2(13Z,16Z)) (PMID 22342675); TG(18:1(9Z)/20:3n6/22:4(7Z,10Z,13Z,16Z)) (PMID 22342675); TG(18:1(9Z)/20:3n6/22:5(4Z,7Z,10Z,13Z,16Z)) (PMID 22342675); TG(18:1(9Z)/20:3n6/18:3(9Z,12Z,15Z)) (PMID 22342675); TG(18:1(9Z)/20:3n6/18:4(6Z,9Z,12Z,15Z)) (PMID 22342675); TG(18:1(9Z)/20:3n6/20:4(8Z,11Z,14Z,17Z)) (PMID 22342675); TG(18:1(9Z)/20:3n6/20:5(5Z,8Z,11Z,14Z,17Z)) (PMID 22342675); TG(18:1(9Z)/20:3n6/22:5(7Z,10Z,13Z,16Z,19Z)) (PMID 22342675); TG(18:1(9Z)/20:3n6/22:6(4Z,7Z,10Z,13Z,16Z,19Z)) (PMID 22342675); TG(18:1(9Z)/20:3n6/O-18:0) (PMID 22342675); TG(18:1(9Z)/20:4(5Z,8Z,11Z,14Z)/18:1(9Z)) (PMID 22342675); TG(18:1(9Z)/20:4(5Z,8Z,11Z,14Z)/20:1(11Z)) (PMID 22342675); TG(18:1(9Z)/20:4(5Z,8Z,11Z,14Z)/20:3(5Z,8Z,11Z)) (PMID 22342675); TG(18:1(9Z)/20:4(5Z,8Z,11Z,14Z)/22:1(13Z)) (PMID 22342675); TG(18:1(9Z)/20:4(5Z,8Z,11Z,14Z)/24:1(15Z)) (PMID 22342675); TG(18:1(9Z)/20:4(5Z,8Z,11Z,14Z)/18:2(9Z,12Z)) (PMID 22342675); TG(18:1(9Z)/20:4(5Z,8Z,11Z,14Z)/18:3(6Z,9Z,12Z)) (PMID 22342675); TG(18:1(9Z)/20:4(5Z,8Z,11Z,14Z)/20:2n6) (PMID 22342675); TG(18:1(9Z)/20:4(5Z,8Z,11Z,14Z)/20:3n6) (PMID 22342675); TG(18:1(9Z)/20:4(5Z,8Z,11Z,14Z)/22:2(13Z,16Z)) (PMID 22342675); TG(18:1(9Z)/20:4(5Z,8Z,11Z,14Z)/22:4(7Z,10Z,13Z,16Z)) (PMID 22342675); TG(18:1(9Z)/20:4(5Z,8Z,11Z,14Z)/22:5(4Z,7Z,10Z,13Z,16Z)) (PMID 22342675); TG(18:1(9Z)/20:4(5Z,8Z,11Z,14Z)/18:3(9Z,12Z,15Z)) (PMID 22342675); TG(18:1(9Z)/20:4(5Z,8Z,11Z,14Z)/18:4(6Z,9Z,12Z,15Z)) (PMID 22342675); TG(18:1(9Z)/20:4(5Z,8Z,11Z,14Z)/20:4(8Z,11Z,14Z,17Z)) (PMID 22342675); TG(18:1(9Z)/20:4(5Z,8Z,11Z,14Z)/20:5(5Z,8Z,11Z,14Z,17Z)) (PMID 22342675); TG(18:1(9Z)/20:4(5Z,8Z,11Z,14Z)/22:5(7Z,10Z,13Z,16Z,19Z)) (PMID 22342675); TG(18:1(9Z)/20:4(5Z,8Z,11Z,14Z)/22:6(4Z,7Z,10Z,13Z,16Z,19Z)) (PMID 22342675); TG(18:1(9Z)/20:4(5Z,8Z,11Z,14Z)/O-18:0) (PMID 22342675); TG(18:1(9Z)/22:2(13Z,16Z)/18:1(9Z)) (PMID 22342675); TG(18:1(9Z)/22:2(13Z,16Z)/20:1(11Z)) (PMID 22342675); TG(18:1(9Z)/22:2(13Z,16Z)/20:3(5Z,8Z,11Z)) (PMID 22342675); TG(18:1(9Z)/22:2(13Z,16Z)/22:1(13Z)) (PMID 22342675); TG(18:1(9Z)/22:2(13Z,16Z)/24:1(15Z)) (PMID 22342675); TG(18:1(9Z)/22:2(13Z,16Z)/18:2(9Z,12Z)) (PMID 22342675); TG(18:1(9Z)/22:2(13Z,16Z)/18:3(6Z,9Z,12Z)) (PMID 22342675); TG(18:1(9Z)/22:2(13Z,16Z)/20:2n6) (PMID 22342675); TG(18:1(9Z)/22:2(13Z,16Z)/20:3n6) (PMID 22342675); TG(18:1(9Z)/22:2(13Z,16Z)/20:4(5Z,8Z,11Z,14Z)) (PMID 22342675); TG(18:1(9Z)/22:2(13Z,16Z)/22:2(13Z,16Z)) (PMID 22342675); TG(18:1(9Z)/22:2(13Z,16Z)/22:4(7Z,10Z,13Z,16Z)) (PMID 22342675); TG(18:1(9Z)/22:2(13Z,16Z)/22:5(4Z,7Z,10Z,13Z,16Z)) (PMID 22342675); TG(18:1(9Z)/22:2(13Z,16Z)/18:3(9Z,12Z,15Z)) (PMID 22342675); TG(18:1(9Z)/22:2(13Z,16Z)/18:4(6Z,9Z,12Z,15Z)) (PMID 22342675); TG(18:1(9Z)/22:2(13Z,16Z)/20:4(8Z,11Z,14Z,17Z)) (PMID 22342675); TG(18:1(9Z)/22:2(13Z,16Z)/20:5(5Z,8Z,11Z,14Z,17Z)) (PMID 22342675); TG(18:1(9Z)/22:2(13Z,16Z)/22:5(7Z,10Z,13Z,16Z,19Z)) (PMID 22342675); TG(18:1(9Z)/22:2(13Z,16Z)/22:6(4Z,7Z,10Z,13Z,16Z,19Z)) (PMID 22342675); TG(18:1(9Z)/22:2(13Z,16Z)/O-18:0) (PMID 22342675); TG(18:1(9Z)/22:4(7Z,10Z,13Z,16Z)/18:1(9Z)) (PMID 22342675); TG(18:1(9Z)/22:4(7Z,10Z,13Z,16Z)/20:1(11Z)) (PMID 22342675); TG(18:1(9Z)/22:4(7Z,10Z,13Z,16Z)/20:3(5Z,8Z,11Z)) (PMID 22342675); TG(18:1(9Z)/22:4(7Z,10Z,13Z,16Z)/22:1(13Z)) (PMID 22342675); TG(18:1(9Z)/22:4(7Z,10Z,13Z,16Z)/24:1(15Z)) (PMID 22342675); TG(18:1(9Z)/22:4(7Z,10Z,13Z,16Z)/18:2(9Z,12Z)) (PMID 22342675); TG(18:1(9Z)/22:4(7Z,10Z,13Z,16Z)/18:3(6Z,9Z,12Z)) (PMID 22342675); TG(18:1(9Z)/22:4(7Z,10Z,13Z,16Z)/20:2n6) (PMID 22342675); TG(18:1(9Z)/22:4(7Z,10Z,13Z,16Z)/20:3n6) (PMID 22342675); TG(18:1(9Z)/22:4(7Z,10Z,13Z,16Z)/20:4(5Z,8Z,11Z,14Z)) (PMID 22342675); TG(18:1(9Z)/22:4(7Z,10Z,13Z,16Z)/22:2(13Z,16Z)) (PMID 22342675); TG(18:1(9Z)/22:4(7Z,10Z,13Z,16Z)/22:4(7Z,10Z,13Z,16Z)) (PMID 22342675); TG(18:1(9Z)/22:4(7Z,10Z,13Z,16Z)/22:5(4Z,7Z,10Z,13Z,16Z)) (PMID 22342675); TG(18:1(9Z)/22:4(7Z,10Z,13Z,16Z)/18:3(9Z,12Z,15Z)) (PMID 22342675); TG(18:1(9Z)/22:4(7Z,10Z,13Z,16Z)/18:4(6Z,9Z,12Z,15Z)) (PMID 22342675); TG(18:1(9Z)/22:4(7Z,10Z,13Z,16Z)/20:4(8Z,11Z,14Z,17Z)) (PMID 22342675); TG(18:1(9Z)/22:4(7Z,10Z,13Z,16Z)/20:5(5Z,8Z,11Z,14Z,17Z)) (PMID 22342675); TG(18:1(9Z)/22:4(7Z,10Z,13Z,16Z)/22:5(7Z,10Z,13Z,16Z,19Z)) (PMID 22342675); TG(18:1(9Z)/22:4(7Z,10Z,13Z,16Z)/22:6(4Z,7Z,10Z,13Z,16Z,19Z)) (PMID 22342675); TG(18:1(9Z)/22:4(7Z,10Z,13Z,16Z)/O-18:0) (PMID 22342675); TG(18:1(9Z)/22:5(4Z,7Z,10Z,13Z,16Z)/18:1(9Z)) (PMID 22342675); TG(18:1(9Z)/22:5(4Z,7Z,10Z,13Z,16Z)/20:1(11Z)) (PMID 22342675); TG(18:1(9Z)/22:5(4Z,7Z,10Z,13Z,16Z)/20:3(5Z,8Z,11Z)) (PMID 22342675); TG(18:1(9Z)/22:5(4Z,7Z,10Z,13Z,16Z)/22:1(13Z)) (PMID 22342675); TG(18:1(9Z)/22:5(4Z,7Z,10Z,13Z,16Z)/24:1(15Z)) (PMID 22342675); TG(18:1(9Z)/22:5(4Z,7Z,10Z,13Z,16Z)/18:2(9Z,12Z)) (PMID 22342675); TG(18:1(9Z)/22:5(4Z,7Z,10Z,13Z,16Z)/18:3(6Z,9Z,12Z)) (PMID 22342675); TG(18:1(9Z)/22:5(4Z,7Z,10Z,13Z,16Z)/20:2n6) (PMID 22342675); TG(18:1(9Z)/22:5(4Z,7Z,10Z,13Z,16Z)/20:3n6) (PMID 22342675); TG(18:1(9Z)/22:5(4Z,7Z,10Z,13Z,16Z)/20:4(5Z,8Z,11Z,14Z)) (PMID 22342675); TG(18:1(9Z)/22:5(4Z,7Z,10Z,13Z,16Z)/22:2(13Z,16Z)) (PMID 22342675); TG(18:1(9Z)/22:5(4Z,7Z,10Z,13Z,16Z)/22:4(7Z,10Z,13Z,16Z)) (PMID 22342675); TG(18:1(9Z)/22:5(4Z,7Z,10Z,13Z,16Z)/22:5(4Z,7Z,10Z,13Z,16Z)) (PMID 22342675); TG(18:1(9Z)/22:5(4Z,7Z,10Z,13Z,16Z)/18:3(9Z,12Z,15Z)) (PMID 22342675); TG(18:1(9Z)/22:5(4Z,7Z,10Z,13Z,16Z)/18:4(6Z,9Z,12Z,15Z)) (PMID 22342675); TG(18:1(9Z)/22:5(4Z,7Z,10Z,13Z,16Z)/20:4(8Z,11Z,14Z,17Z)) (PMID 22342675); TG(18:1(9Z)/22:5(4Z,7Z,10Z,13Z,16Z)/20:5(5Z,8Z,11Z,14Z,17Z)) (PMID 22342675); TG(18:1(9Z)/22:5(4Z,7Z,10Z,13Z,16Z)/22:5(7Z,10Z,13Z,16Z,19Z)) (PMID 22342675); TG(18:1(9Z)/22:5(4Z,7Z,10Z,13Z,16Z)/22:6(4Z,7Z,10Z,13Z,16Z,19Z)) (PMID 22342675); TG(18:1(9Z)/22:5(4Z,7Z,10Z,13Z,16Z)/O-18:0) (PMID 22342675); TG(18:1(9Z)/18:3(9Z,12Z,15Z)/18:1(9Z)) (PMID 22342675); TG(18:1(9Z)/18:3(9Z,12Z,15Z)/20:1(11Z)) (PMID 22342675); TG(18:1(9Z)/18:3(9Z,12Z,15Z)/20:3(5Z,8Z,11Z)) (PMID 22342675); TG(18:1(9Z)/18:3(9Z,12Z,15Z)/22:1(13Z)) (PMID 22342675); TG(18:1(9Z)/18:3(9Z,12Z,15Z)/24:1(15Z)) (PMID 22342675); TG(18:1(9Z)/18:3(9Z,12Z,15Z)/18:2(9Z,12Z)) (PMID 22342675); TG(18:1(9Z)/18:3(9Z,12Z,15Z)/18:3(6Z,9Z,12Z)) (PMID 22342675); TG(18:1(9Z)/18:3(9Z,12Z,15Z)/20:2n6) (PMID 22342675); TG(18:1(9Z)/18:3(9Z,12Z,15Z)/20:3n6) (PMID 22342675); TG(18:1(9Z)/18:3(9Z,12Z,15Z)/20:4(5Z,8Z,11Z,14Z)) (PMID 22342675); TG(18:1(9Z)/18:3(9Z,12Z,15Z)/22:2(13Z,16Z)) (PMID 22342675); TG(18:1(9Z)/18:3(9Z,12Z,15Z)/22:4(7Z,10Z,13Z,16Z)) (PMID 22342675); TG(18:1(9Z)/18:3(9Z,12Z,15Z)/22:5(4Z,7Z,10Z,13Z,16Z)) (PMID 22342675); TG(18:1(9Z)/18:3(9Z,12Z,15Z)/18:3(9Z,12Z,15Z)) (PMID 22342675); TG(18:1(9Z)/18:3(9Z,12Z,15Z)/18:4(6Z,9Z,12Z,15Z)) (PMID 22342675); TG(18:1(9Z)/18:3(9Z,12Z,15Z)/20:4(8Z,11Z,14Z,17Z)) (PMID 22342675); TG(18:1(9Z)/18:3(9Z,12Z,15Z)/20:5(5Z,8Z,11Z,14Z,17Z)) (PMID 22342675); TG(18:1(9Z)/18:3(9Z,12Z,15Z)/22:5(7Z,10Z,13Z,16Z,19Z)) (PMID 22342675); TG(18:1(9Z)/18:3(9Z,12Z,15Z)/22:6(4Z,7Z,10Z,13Z,16Z,19Z)) (PMID 22342675); TG(18:1(9Z)/18:3(9Z,12Z,15Z)/O-18:0) (PMID 22342675); TG(18:1(9Z)/18:4(6Z,9Z,12Z,15Z)/18:1(9Z)) (PMID 22342675); TG(18:1(9Z)/18:4(6Z,9Z,12Z,15Z)/20:1(11Z)) (PMID 22342675)

Protein: Apolipoprotein B-100 (gene APOB, UniProt P04114, HMDBP02081, locus 2p24-p23); also called Apo B-100, Apo B-48, Apolipoprotein B-48 (part 19 of 36)